One subsystem of 283734.2283 (emmamglass/PATHGENN), a genome-scale metabolic model of Staphylococcus pseudintermedius: 22 reactions and 29 genes.
The model file names no subsystems; reactions are grouped by the subsystem or pathway that their identifiers have in BiGG, VMH, KEGG or MetaCyc, so a group may be only a fragment of its pathway.
Identifiers like bsol:FSW04_14200 are KEGG genes, often of other species, which seem to stand in for this genome's matching genes.

- O2 + 4 Fe2+ + 4 H+ ⇌ 4 fe3 + 2 H2O in the cytosol. Ferroxidase, Iron Ii:Oxygen Oxidoreductase (EC 1.16.3.1), encoded by bsol:FSW04_14200.
- Precorrin 3B + S-Adenosyl-L-methionine ⇌ Precorrin 4 + S-Adenosyl-homocysteine + 2 H+ in the cytosol. S-Adenosyl-L-methionine:precorrin-3B C17-methyltransferase (EC 2.1.1.131), encoded by fva:FV113G1_14560.
- Cobalt-precorrin 3 + S-Adenosyl-L-methionine ⇌ Cobalt-precorrin 4 + S-Adenosyl-homocysteine + H+ in the cytosol. precorrin-3B C17-methyltransferase (EC 2.1.1.131), encoded by fva:FV113G1_14560.
- Cobalt-precorrin 5B + S-Adenosyl-L-methionine ⇌ Cobalt-precorrin 6 + S-Adenosyl-homocysteine + H+ in the cytosol. S-Adenosyl-L-Methionine:Cobalt-Precorrin-5B (C1)-Methyltransferase (EC 2.1.1.195), encoded by fpra:CG447_11805 or fpr:FP2_02770 or fpa:FPR_29210 or pth:PTH_0951.
- 2 S-Adenosyl-L-methionine + UroporphyrinogenIII ⇌ 2 S-Adenosyl-homocysteine + H+ + Precorrin 2 in the cytosol. Uroporphyrinogen Methyltransferase (EC 2.1.1.107), encoded by ssd:SPSINT_2071.
- Precorrin 2 + NAD ⇌ NADH + 2 H+ + Sirohydrochlorin in the cytosol. S-Adenosyl-L-methionine:uroporphyrin-III C-methyltransferase (EC 1.3.1.76), encoded by ssd:SPSINT_2074.
- Sirohydrochlorin + Fe2+ ⇌ Siroheme + 2 H+ in the cytosol. Sirohydrochlorin Ferrochelatase (EC 4.99.1.4), encoded by ssd:SPSINT_2074.
- Co2+ + Sirohydrochlorin ⇌ Cobalt-precorrin 2 + 2 H+ in the cytosol. Anaerobic Cobalt Chelatase (EC 4.99.1.3), encoded by kal:KALB_1452 or ssd:SPSINT_2075.
- Co2+ + Hydrogenobyrinate diamide + H2O + ATP ⇌ Cob(II)yrinate diamide + ADP + Phosphate + 5 H+ in the cytosol. Hydrogenobyrinic-Acid-A,C-Diamide:Cobalt Cobalt-Ligase (Adp-Forming) (EC 6.6.1.2), encoded by meta:Y590_25770 or sfa:Sfla_3028 or mmx:MmarC6_0756 or metm:MSMTP_2965.
- UroporphyrinogenI + 4 H+ → CoproporphyrinogenI + 4 CO2 in the cytosol. RXN-10642 (EC 4.1.1.37), encoded by ssd:SPSINT_1576.
- L-Glutamate1-semialdehyde ⇌ 5-Aminolevulinate in the cytosol. (S)-4-Amino-5-oxopentanoate 4,5-aminomutase (EC 5.4.3.8), encoded by sdt:SPSE_0893 or ssd:SPSINT_1423.
- 2 5-Aminolevulinate → Porphobilinogen + 2 H2O + H+ in the cytosol. 5-Aminolevulinate hydro-lyase(adding 5-aminolevulinate and (EC 4.2.1.24), encoded by ssd:SPSINT_1424.
- H2O + 4 Porphobilinogen → 4 NH3 + Hydroxymethylbilane in the cytosol. (4-[2-carboxyethyl]-3-[carboxymethyl]pyrrol-2-yl)methyltransferase (hydrolysing) (EC 2.5.1.61, 4.3.1.8), encoded by sdt:SPSE_1132.
- Hydroxymethylbilane ⇌ H2O + UroporphyrinogenIII in the cytosol. Hydroxymethylbilane hydro-lyase(cyclizing) (EC 4.2.1.75), encoded by ssd:SPSINT_1425.
- UroporphyrinogenIII + 4 H+ → CoproporphyrinogenIII + 4 CO2 in the cytosol. Uroporphyrinogen Iii Decarboxylase (EC 4.1.1.37), encoded by ssd:SPSINT_1576.
- 2 S-Adenosyl-L-methionine + CoproporphyrinogenIII ⇌ 2 5'-Deoxyadenosine + 2 CO2 + 2 L-Methionine + ProtoporphyrinogenIX in the cytosol. Coproporphyrinogen-Iii:S-Adenosyl-L-Methionine Oxidoreductase(Decarboxylating) (EC 1.3.98.3, 1.3.99.22), encoded by blh:BaLi_c28240.
- 2 ProtoporphyrinogenIX + 3 O2 ⇌ 2 Protoporphyrin + 6 H2O in the cytosol. Protoporphyrinogen Oxidase (Ppox) (EC 1.3.3.4), encoded by sdt:SPSE_0974.
- Protoporphyrin + Fe2+ ⇌ Heme + 2 H+ in the cytosol. FCLT (EC 4.99.1.1), encoded by soo:FBF35_02515 or ssd:SPSINT_1575.
- H2O + Heme + Farnesyldiphosphate ⇌ hemeO + PPi + H+ in the cytosol. Heme O Biosynthesis (EC 2.5.1.-), encoded by ssd:SPSINT_0825.
- Dimethylbenzimidazole + Nicotinate ribonucleotide ⇌ H+ + Niacin + alpha-Ribazole 5'-phosphate in the cytosol. CobT (EC 2.4.2.21), encoded by bpsa:BBU_1201 or bpl:BURPS1106A_1037.
- alpha-Ribazole 5'-phosphate + H2O → alpha-Ribazole + Phosphate in the cytosol. alpha-ribazole 5-phosphate phosphatase (EC 3.1.3.73), encoded by thep:DYI95_010310.
- Adenosyl cobyrinate diamide + 4 H2O + 4 ATP + 4 L-Glutamine ⇌ Adenosylcobyric acid + 4 ADP + 4 Phosphate + 4 L-Glutamate + 4 H+ in the cytosol. adenosylcobyric acid synthase (glutamine-hydrolysing) (EC 6.3.5.10), encoded by lgo:JCM16774_2145.

Subsystem: Porphyrin and chlorophyll metabolism